One subsystem of bin45.mdl (vicru93/Community-scale-metabolic-modelling-in-AD), a genome-scale metabolic model of an organism or community that the file does not name: 4 reactions and 1 gene.
The model file names no subsystems; reactions are grouped by the subsystem or pathway that their identifiers have in BiGG, VMH, KEGG or MetaCyc, so a group may be only a fragment of its pathway.

1. GTP 7,8-8,9-dihydrolase, EC 3.5.4.16
   H2O + GTP => Formate + H+ + 7,8-Dihydroneopterin 3'-triphosphate  (cytosol)
   Genes: bin45_IDBA_re-assembly_contigs.fa_assembly.RAST.CDS.2187
   Rhea 17476; KEGG R00424; MetaNetX MNXR100453

2. 1,4-dihydroxy-2-naphthoate octaprenyltransferase, EC 2.5.1.74
   1-4-Dihydroxy-2-naphthoate + Farnesylfarnesylgeraniol => CO2 + PPi + 2-Demethylmenaquinol 8  (cytosol)
   Rhea 30100; MetaNetX MNXR97408

3. 5-demethylubiquinone-8 methyltransferase, EC 2.1.1.64
   2-Octaprenyl-3-methyl-5-hydroxy-6-methoxy-1,4-benzoquinol + S-Adenosyl-L-methionine => S-Adenosyl-homocysteine + H+ + Ubiquinol-8  (cytosol)
   MetaNetX MNXR97527

4. 2-Octaprenyl-6-methoxy-benzoquinol methylase, EC 2.1.1.201
   S-Adenosyl-L-methionine + 2-Octaprenyl-6-methoxy-1,4-benzoquinol => S-Adenosyl-homocysteine + H+ + 2-Octaprenyl3-methyl-6-methoxy- 1,4-benzoquinol  (cytosol)
   MetaNetX MNXR115030

Subsystem: superpathway of chorismate metabolism